Chlorocyclohexane and chlorobenzene degradation in Capnocytophaga sputigena
Subsystem of 1019.4 (emmamglass/ProbioticsAndWomensHealth), a genome-scale metabolic model of Capnocytophaga sputigena. It holds 6 reactions and 4 genes.
The model file names no subsystems; reactions are grouped by the subsystem or pathway that their identifiers have in BiGG, VMH, KEGG or MetaCyc, so a group may be only a fragment of its pathway.
Gene identifiers with a prefix, such as salq:SYNTR_2274, appear to be sequence matches in KEGG and can belong to other species.

- Chloroacetic acid + H2O <=> Cl- + H+ + Glycolate in the cytosol. Chloroacetic acid halidohydrolase (EC 3.8.1.2, 3.8.1.3), encoded by salq:SYNTR_2274 or mff:MFFC18_14860.
- trans-4-Carboxymethylenebut-2-en-4-olide + H2O <=> Maleylacetate + H+ in the cytosol. 4-carboxymethylenebut-2-en-4-olide lactonohydrolase (EC 3.1.1.45), encoded by lgl:AO203_08880 or thc:TCCBUS3UF1_17280.
- 4-Carboxymethylenebut-2-en-4-olide + H2O <=> H+ + Maleylacetate in the cytosol. 4-Carboxymethylenebut-2-en-4-olide lactonohydrolase (EC 3.1.1.45), encoded by lgl:AO203_08880 or thc:TCCBUS3UF1_17280.
- 2,5-Dichloro-carboxymethylenebut-2-en-4-olide + H2O => 2,5-Dichloro-4-oxohex-2-enedioate + H+ in the cytosol. 4-carboxymethylenebut-2-en-4-olide lactonohydrolase (EC 3.1.1.45), encoded by lgl:AO203_08880 or thc:TCCBUS3UF1_17280.
- 2,3,5-Trichlorodienelactone + H2O => 2,3,5-Trichloromaleylacetate + H+ in the cytosol. 2,3,5-trichlorodienelactone lactonohydrolase (EC 3.1.1.45), encoded by lgl:AO203_08880 or thc:TCCBUS3UF1_17280.
- Protoanemonin + H2O <=> cis-Acetylacrylate + H+ in the cytosol. Protoanemonin lactonohydrolase (EC 3.1.1.45), encoded by lgl:AO203_08880 or thc:TCCBUS3UF1_17280.

Genes: salq:SYNTR_2274, mff:MFFC18_14860, lgl:AO203_08880, thc:TCCBUS3UF1_17280